Cardiolipin Biosynthesis CL(16:0/18:1(9Z)/16:0/18:4(6Z,9Z,12Z,15Z)) (SMP0637062)

Organism: Rattus norvegicus
Category: Metabolite Pathway / Metabolic
Propagated by homology from SMP0206188

Description:
Cardiolipin (CL) is an important component of the inner mitochondrial membrane where it constitutes about 20% of the total lipid composition. It is essential for the optimal function of numerous enzymes that are involved in mitochondrial energy metabolism (Wikipedia). Cardiolipin biosynthesis occurs mainly in the mitochondria, but there also exists an alternative synthesis route for CDP-diacylglycerol that takes place in the endoplasmic reticulum. This second route may supplement this pathway. All membrane-localized enzymes are coloured dark green in the image. First, dihydroxyacetone phosphate (or glycerone phosphate) from glycolysis is used by the cytosolic enzyme glycerol-3-phosphate dehydrogenase [NAD(+)] to synthesize sn-glycerol 3-phosphate. Second, the mitochondrial outer membrane enzyme glycerol-3-phosphate acyltransferase esterifies an acyl-group to the sn-1 position of sn-glycerol 3-phosphate to form 1-acyl-sn-glycerol 3-phosphate (lysophosphatidic acid or LPA). Third, the enzyme 1-acyl-sn-glycerol-3-phosphate acyltransferase converts LPA into phosphatidic acid (PA or 1,2-diacyl-sn-glycerol 3-phosphate) by esterifying an acyl-group to the sn-2 position of the glycerol backbone. PA is then transferred to the inner mitochondrial membrane to continue cardiolipin synthesis. Fourth, magnesium-dependent phosphatidate cytidylyltransferase catalyzes the conversion of PA into CDP-diacylglycerol. Fifth, CDP-diacylglycerol--glycerol-3-phosphate 3-phosphatidyltransferase synthesizes phosphatidylglycerophosphate (PGP). Sixth, phosphatidylglycerophosphatase and protein-tyrosine phosphatase dephosphorylates PGP to form phosphatidylglycerol (PG). Last, cardiolipin synthase catalyzes the synthesis of cardiolipin by transferring a phosphatidyl group from a second CDP-diacylglycerol to PG. It requires a divalent metal cation cofactor.

References:
PMID 15057822, PMID 22673903, PMID 15489334, PMID 15632090